Aminosugar metabolism in Butyricimonas sp Marseille P2440
Subsystem of AGORA2 Butyricimonas sp Marseille P2440, a genome-scale metabolic model of Butyricimonas sp Marseille P2440, version 2.01. It holds 5 reactions and 6 genes.

reaction | equation | compartment | EC | gene rule | PMID
UAGDP: UDP-N-Acetylglucosamine Diphosphorylase | N-Acetyl-D-glucosamine 1-phosphate + H+ + UTP → Diphosphate + UDP-N-acetyl-alpha-D-glucosamine(2-) | cytosol | 2.7.7.23 | - | -
UAGAAT: UDP-N-acetylglucosamine acyltransferase | (R)-3-Hydroxytetradecanoyl-[acyl-carrier protein] + UDP-N-acetyl-alpha-D-glucosamine(2-) ⇌ acyl carrier protein + UDP-3-O-(3-hydroxytetradecanoyl)-N-acetylglucosamine | cytosol | 2.3.1.129 | BN8899_RS10800 or (BN8899_RS11200 or BN8899_RS09570) | -
UAGCVT_r: UDP-N-acetylglucosamine 1-carboxyvinyltransferase (EC 2.5.1.7) | Phosphoenolpyruvate + UDP-N-acetyl-alpha-D-glucosamine(2-) ⇌ phosphate + UDP-N-acetyl-3-O-(1-carboxyvinyl)-D-glucosamine | cytosol | 2.5.1.7 | BN8899_RS05245 | -
G6PDA: Glucosamine-6-Phosphate Deaminase | D-Glucosamine 6-phosphate + H2O → D-Fructose 6-phosphate + Ammonium | cytosol | 3.5.99.6 | BN8899_RS05130 | -
GF6PTA: Glutamine-Fructose-6-Phosphate Transaminase | D-Fructose 6-phosphate + L-glutamine → D-Glucosamine 6-phosphate + L-glutamate | cytosol | 2.6.1.16 | BN8899_RS12140 | -

Genes: BN8899_RS05130, BN8899_RS12140, BN8899_RS10800, BN8899_RS11200, BN8899_RS09570, BN8899_RS05245